A KEGG organism pathway
Organism: Anoxybacillus sp. B2M1 (Prokaryotes > Bacteria > Bacilli > Anoxybacillus)
Genes are placed on KEGG's reference pathway by orthology. The organism may not use every step.

Genes
- GFC28_735: D-ala-D-ala dipeptidase family protein [K08641; EC 3.4.13.22]
- GFC28_787: D-ala-D-ala dipeptidase family protein [K08641; EC 3.4.13.22]
- GFC28_2401: D-alanine--D-alanine ligase family protein [K01921; EC 6.3.2.4]
- alr (GFC28_2394): alanine racemase [K01775; EC 5.1.1.1]
- murF (GFC28_2400): UDP-N-acetylmuramoyl-tripeptide--D-alanyl-D-alanine ligase family protein [K01929; EC 6.3.2.10]
- mraY (GFC28_1327): phospho-N-acetylmuramoyl-pentapeptide-transferase [K01000; EC 2.7.8.13]
- GFC28_2405: hypothetical protein [K02563; EC 2.4.1.227]
- GFC28_594: D-alanyl-D-alanine carboxypeptidase family protein [K07260; EC 3.4.17.14]

This pathway is Vancomycin resistance - Anoxybacillus sp. B2M1.
KEGG pathway anm01502
Class: Human Diseases > Drug resistance: antimicrobial

Vancomycin (VCM) is a glycopeptide antibiotic agent that inhibits the synthesis of peptidolgycan in the production of bacterial cell walls. It is active in most Gram-positive bacteria and acts by binding to the D-Ala-D-Ala C-terminus of pentapeptide, thus blocking the addition of subunits to the peptidoglycan backbone. The resistance to VCM was first described among enterococci in the late 1980s in Europe. Subsequently, vancomycin-resistant enteococci (VRE) have been observed in many countries. The genes encoding resistance are carried on plasmids that can tranfer themselves from cell to cell and on tranponsons that can jump from plamids to the chromosome. Up to now, at least six resistance operon types are characterized, namely VanA, VanB, VanC, VanD, VanE and VanG. The VanA and VanB operons are detected on plasmids or in the chromosome, whereas the rest are found in the chromosome. In addition, Streptomyces, which is non-pathogenic, non-glycopeptide-producing actinomycete, also shows high-level resistance to VCM. In Streptomyces, novel genes (vanK and vanJ) are characterized with no counterparts found in the resistance clusters of pathogenic bacteria. The expression of vancomycin resistance pathway is induced by the VanS-VanR two component system, and D-Ala-D-Lac or D-Ala-D-Ser dipsipeptides are formed in place of D-Ala-D-Ala dipeptide. Thus, VCM cannot bind to pentadepsipeptide[D-Lac] or pentadepsipeptide[D-Ser]. The D-Ala-D-Lac variation shows high levels of resistance to VCM, especially in VanA type, wheras the D-Ala-D-Ser variation shows low levels of resistance. The modified pepidoglycan can interact with cross-linking enzymes (PBPs), thus cell wall is successfully formed.
